filtered-Reactions.tbl (DriesClose/Validation-PaRMMoSaHN): fatty acid beta-oxidation II (peroxisome)
Organism: an organism or community that the file does not name
19 reactions and 2 genes.

1. Succinyl-CoA:acetyl-CoA C-acyltransferase, EC 2.3.1.9, 2.3.1.16
   CoA + 3-Oxoadipyl-CoA → Acetyl-CoA + Succinyl-CoA  (cytosol)
   Genes: EABAIN_08110 or EABAIN_09725

2. acetyl-CoA:propanoyl-CoA 2-C-acetyltransferase, EC 2.3.1.9, 2.3.1.16
   Acetyl-CoA + Propionyl-CoA ⇌ CoA + 2-Methylacetoacetyl-CoA  (cytosol)
   Genes: EABAIN_08110 or EABAIN_09725

3. butanoyl-CoA:acetyl-CoA C-butanoyltransferase, EC 2.3.1.9, 2.3.1.16
   Acetyl-CoA + Butyryl-CoA ⇌ CoA + 3-Oxohexanoyl-CoA  (cytosol)
   Genes: EABAIN_08110 or EABAIN_09725

4. Octanoyl-CoA:acetyl-CoA C-acyltransferase, EC 2.3.1.9, 2.3.1.16
   Acetyl-CoA + Octanoyl-CoA ⇌ CoA + 3-Oxodecanoyl-CoA  (cytosol)
   Genes: EABAIN_08110 or EABAIN_09725

5. myristoyl-CoA:acetylCoA C-myristoyltransferase, EC 2.3.1.9, 2.3.1.16
   Acetyl-CoA + Myristoyl-CoA ⇌ CoA + 3-Oxopalmitoyl-CoA  (cytosol)
   Genes: EABAIN_08110 or EABAIN_09725

6. Decanoyl-CoA:acetyl-CoA C-acyltransferase, EC 2.3.1.9, 2.3.1.16
   Acetyl-CoA + Decanoyl-CoA ⇌ CoA + 3-Oxododecanoyl-CoA  (cytosol)
   Genes: EABAIN_08110 or EABAIN_09725

7. Hexanoyl-CoA:acetyl-CoA C-acyltransferase, EC 2.3.1.9, 2.3.1.16
   Acetyl-CoA + Hexanoyl-CoA ⇌ CoA + 3-Oxooctanoyl-CoA  (cytosol)
   Genes: EABAIN_08110 or EABAIN_09725

8. rxn03796, EC 2.3.1.9, 2.3.1.16
   CoA + Benzoyl acetyl-CoA ⇌ H+ + Acetyl-CoA + Benzoyl-CoA  (cytosol)
   Genes: EABAIN_08110 or EABAIN_09725

9. Acyl-CoA:acetyl-CoA C-acyltransferase, EC 2.3.1.9, 2.3.1.16
   Acetyl-CoA + Acyl-CoA ⇌ CoA + 3-Oxoacyl-CoA  (cytosol)
   Genes: EABAIN_08110 or EABAIN_09725

10. Lauroyl-CoA:acetyl-CoA C-acyltransferase, EC 2.3.1.9, 2.3.1.16
   Acetyl-CoA + Lauroyl-CoA ⇌ CoA + 3-Oxotetradecanoyl-CoA  (cytosol)
   Genes: EABAIN_08110 or EABAIN_09725

11. rxn07681, EC 2.3.1.9, 2.3.1.16
   Acetyl-CoA + OPC6-CoA ⇌ CoA + 3-Oxo-OPC8-CoA  (cytosol)
   Genes: EABAIN_08110 or EABAIN_09725

12. rxn07685, EC 2.3.1.9, 2.3.1.16
   Acetyl-CoA + OPC4-CoA ⇌ CoA + 3-Oxo-OPC6-CoA  (cytosol)
   Genes: EABAIN_08110 or EABAIN_09725

13. rxn07689, EC 2.3.1.9, 2.3.1.16
   Acetyl-CoA + (+)-7-Isojasmonic acid CoA ⇌ CoA + 3-Oxo-OPC4-CoA  (cytosol)
   Genes: EABAIN_08110 or EABAIN_09725

14. rxn07727, EC 2.3.1.9, 2.3.1.16
   Acetyl-CoA + (4Z,7Z,10Z,13Z,16Z,19Z)-Docosahexaenoyl-CoA ⇌ CoA + (6Z,9Z,12Z,15Z,18Z,21Z)-3-Oxotetracosahexa-6,9,12,15,18,21-enoyl-CoA  (cytosol)
   Genes: EABAIN_08110 or EABAIN_09725

15. rxn07743, EC 2.3.1.9, 2.3.1.16
   Acetyl-CoA + (4Z,7Z,10Z,13Z,16Z)-Docosapentaenoyl-CoA ⇌ CoA + (6Z,9Z,12Z,15Z,18Z)-3-Oxotetracosapenta-6,9,12,15,18-enoyl-CoA  (cytosol)
   Genes: EABAIN_08110 or EABAIN_09725

16. 7-methyl-3-oxo-6-octenoyl-CoA:acetyl-CoA C-acyltransferase, EC 2.3.1.9, 2.3.1.16
   CoA + 7-Methyl-3-oxo-6-octenoyl-CoA ⇌ Acetyl-CoA + 5-Methylhex-4-enoyl-CoA  (cytosol)
   Genes: EABAIN_08110 or EABAIN_09725

17. 3-methylcrotonyl-CoA:acetyl-CoA C-acyltransferase, EC 2.3.1.9, 2.3.1.16
   CoA + 5-Methyl-3-oxo-4-hexenoyl-CoA ⇌ H+ + Acetyl-CoA + Dimethylacryloyl-CoA  (cytosol)
   Genes: EABAIN_08110 or EABAIN_09725

18. acetyl-CoA C-acyltransferase, putative / 3-ketoacyl-CoA thiolase, putative, EC 2.3.1.9, 2.3.1.16
   CoA + 3alpha,7alpha-Dihydroxy-5beta-24-oxocholestanoyl-CoA → Propionyl-CoA + Chenodeoxyglycocholoyl-CoA  (cytosol)
   Genes: EABAIN_08110 or EABAIN_09725

19. 3-ketoacyl-CoA thiolase, EC 2.3.1.9, 2.3.1.16
   CoA + 3-Oxostearoyl-CoA → H+ + Acetyl-CoA + Palmitoyl-CoA  (cytosol)
   Genes: EABAIN_08110 or EABAIN_09725